SRR9220478.asm1 (Gibbons-Lab/2021_microbiome_course_data): Valine, leucine, and isoleucine metabolism
Organism: an organism or community that the file does not name
19 reactions and 7 genes.
The model file names no subsystems; reactions are grouped by the subsystem or pathway that their identifiers have in BiGG, VMH, KEGG or MetaCyc, so a group may be only a fragment of its pathway.

1. 3-hydroxyisobutyryl-CoA hydrolase (3HBCOAHL), EC 3.1.2.4
   (S)-3-Hydroxyisobutyryl-CoA + H2O → 3-Hydroxy-2-methylpropanoate + CoA + H+  (cytosol)

2. Acyl CoA dehydrogenase  isobutyryl CoA (ACOADH2), EC 1.3.99.2
   2 Isobutyryl-CoA + O2 → 2 2-Methylprop-2-enoyl-CoA + 2 H2O  (cytosol)

3. Dihydroxy-acid dehydratase (2,3-dihydroxy-3-methylpentanoate) (DHAD2), EC 4.2.1.9
   (R)-2,3-Dihydroxy-3-methylpentanoate → (S)-3-Methyl-2-oxopentanoate + H2O  (cytosol)

4. Isoleucine transaminase (ILETA), EC 2.6.1.42
   2-Oxoglutarate + L-Isoleucine ⇌ (S)-3-Methyl-2-oxopentanoate + L-Glutamate  (cytosol)
   Genes: k141_46_169

5. Leucine transaminase (LEUTA), EC 2.6.1.42, 2.6.1.6, 2.6.1.67
   2-Oxoglutarate + L-Leucine ⇌ 4-Methyl-2-oxopentanoate + L-Glutamate  (cytosol)
   Genes: k141_46_169

6. Valine transaminase (VALTA), EC 2.6.1.42, 2.6.1.6
   2-Oxoglutarate + L-Valine ⇌ 3-Methyl-2-oxobutanoate + L-Glutamate  (cytosol)
   Genes: k141_43_22 or k141_46_169

7. Valine-pyruvate aminotransferase (VPAMTr), EC 2.6.1.66
   3-Methyl-2-oxobutanoate + L-Alanine ⇌ Pyruvate + L-Valine  (cytosol)
   Genes: k141_16_71

8. 2-aceto-2-hydroxybutanoate synthase (ACHBS), EC 2.2.1.6
   2-Oxobutanoate + H+ + Pyruvate → (S)-2-Aceto-2-hydroxybutanoate + CO2  (cytosol)
   Genes: k141_10_161 or k141_39_25

9. Acetolactate synthase (ACLS), EC 2.2.1.6
   H+ + 2 Pyruvate → (S)-2-Acetolactate + CO2  (cytosol)
   Genes: k141_10_161 or k141_39_25

10. Ketol-acid reductoisomerase (2,3-dihydroxy-3-methylbutanoate) (KARA1), EC 1.1.1.383, 1.1.1.86
   (R)-2,3-Dihydroxy-3-methylbutanoate + NADP+ ⇌ (S)-2-Acetolactate + H+ + NADPH  (cytosol)

11. 2-isopropylmalate synthase (IPPS), EC 2.3.3.13
   3-Methyl-2-oxobutanoate + Acetyl-CoA + H2O → 3-Carboxy-3-hydroxy-4-methylpentanoate + CoA + H+  (cytosol)

12. 2-isopropylmalate hydratase (IPPMIb), EC 4.2.1.33
   2-Isopropylmaleate + H2O ⇌ 3-Carboxy-3-hydroxy-4-methylpentanoate  (cytosol)

13. IBHH
   2 methylbutyraldehyde + NADH ⇌ H+ + Isobutanol + NAD+  (cytosol)
   Genes: k141_27_32

14. Methylmalonate semialdehyde dehydrogenase (MMSAD1), EC 1.2.1.27
   2-Methyl-3-oxopropanoate + CoA + NAD+ → CO2 + NADH + Propanoyl-CoA  (cytosol)

15. L-threonine deaminase (THRD_L), EC 4.3.1.19
   L-Threonine → 2-Oxobutanoate + Ammonium  (cytosol)
   Genes: k141_28_9 or k141_39_25

16. Dihydroxy-acid dehydratase (2,3-dihydroxy-3-methylbutanoate) (DHAD1), EC 4.2.1.9
   (R)-2,3-Dihydroxy-3-methylbutanoate → 3-Methyl-2-oxobutanoate + H2O  (cytosol)

17. 3-isopropylmalate dehydrogenase (IPMD), EC 1.1.1.85
   3-Carboxy-2-hydroxy-4-methylpentanoate + NAD+ → 3-Carboxy-4-methyl-2-oxopentanoate + H+ + NADH  (cytosol)

18. 2-Oxo-4-methyl-3-carboxypentanoate decarboxylation (OMCDC), EC 1.1.1.85
   3-Carboxy-4-methyl-2-oxopentanoate + H+ → 4-Methyl-2-oxopentanoate + CO2  (cytosol)

19. 3-isopropylmalate dehydratase (IPPMIa), EC 4.2.1.33
   3-Carboxy-2-hydroxy-4-methylpentanoate ⇌ 2-Isopropylmaleate + H2O  (cytosol)

Genes: k141_10_161, k141_39_25, k141_27_32, k141_46_169, k141_28_9, k141_43_22, k141_16_71